Estrogen metabolism in Homo sapiens
Subsystem of blankName (saracardoso/Metabolic_Models), a genome-scale metabolic model of Homo sapiens. It holds 62 reactions and 71 genes.

1. MAR02029, EC 1.14.14.1
   2 H+ + O2 + testosterone -> 19-hydroxytestosterone + H2O  (cytosol)
   Genes: CYP3A43 or CYP2D6 or CYP3A5 or CYP2C18 or CYP2E1 or CYP2J2 or CYP19A1 or CYP1B1 or CYP2C9 or CYP2C8 or CYP1A1 or CYP1A2 or CYP4B1 or CYP2U1 or CYP3A4 or CYP3A7 or CYP2C19 or CYP2S1 or CYP4F11 or CYP4Z1 or CYP4F12 or CYP4X1 or CYP4F8 or CYP2B6 or CYP2F1 or CYP2A13 or CYP2A7 or CYP2A6 or CYP3A7-CYP3A51P Closed in the default model.

2. MAR02030, EC 1.14.14.1
   19-hydroxytestosterone + 2 H+ + O2 -> 19-oxo-testosterone + 2 H2O  (cytosol)
   Genes: CYP3A43 or CYP2D6 or CYP3A5 or CYP2C18 or CYP2E1 or CYP2J2 or CYP19A1 or CYP1B1 or CYP2C9 or CYP2C8 or CYP1A1 or CYP1A2 or CYP4B1 or CYP2U1 or CYP3A4 or CYP3A7 or CYP2C19 or CYP2S1 or CYP4F11 or CYP4Z1 or CYP4F12 or CYP4X1 or CYP4F8 or CYP2B6 or CYP2F1 or CYP2A13 or CYP2A7 or CYP2A6 or CYP3A7-CYP3A51P Closed in the default model.

3. MAR02031, EC 1.14.14.1
   19-oxo-testosterone + NADPH + O2 -> estradiol-17beta + formate + H2O + NADP+  (cytosol)
   Genes: CYP3A43 or CYP2D6 or CYP3A5 or CYP2C18 or CYP2E1 or CYP2J2 or CYP19A1 or CYP1B1 or CYP2C9 or CYP2C8 or CYP1A1 or CYP1A2 or CYP4B1 or CYP2U1 or CYP3A4 or CYP3A7 or CYP2C19 or CYP2S1 or CYP4F11 or CYP4Z1 or CYP4F12 or CYP4X1 or CYP4F8 or CYP2B6 or CYP2F1 or CYP2A13 or CYP2A7 or CYP2A6 or CYP3A7-CYP3A51P Closed in the default model.

4. MAR02042, EC 1.14.14.1
   estradiol-17beta + H+ + NADPH + O2 -> 2-hydroxyestradiol-17beta + H2O + NADP+  (cytosol)
   Genes: CYP3A43 or CYP2D6 or CYP3A5 or CYP2C18 or CYP2E1 or CYP2J2 or CYP19A1 or CYP1B1 or CYP2C9 or CYP2C8 or CYP1A1 or CYP1A2 or CYP4B1 or CYP2U1 or CYP3A4 or CYP3A7 or CYP2C19 or CYP2S1 or CYP4F11 or CYP4Z1 or CYP4F12 or CYP4X1 or CYP4F8 or CYP2B6 or CYP2F1 or CYP2A13 or CYP2A7 or CYP2A6
   Evidence: PMID 9380738

5. MAR02044, EC 2.1.1.6
   2-hydroxy-3-methoxy-17beta-estradiol + H+ + SAH <-> 2-hydroxyestradiol-17beta + SAM  (cytosol)
   Genes: COMT or LRRC51 or TOMT
   Evidence: PMID 9380738, 11559542, 9380738, 11559542, 11559542, 9380738, 9380738, 11559542

6. MAR02045, EC 2.1.1.6
   2-hydroxyestradiol-17beta + SAM <-> 2-methoxyestradiol-17beta + H+ + SAH  (cytosol)
   Genes: COMT or LRRC51 or TOMT
   Evidence: PMID 11559542

7. MAR02099, EC 1.11.1.7, 1.11.1.8, 1.11.2.2
   17beta-estradiol-2,3-semiquinone + 2 H2O <-> 2-hydroxyestradiol-17beta + H+ + H2O2  (cytosol)
   Genes: MPO or TPO or PRDX6 or EPX or LPO

8. MAR02046, EC 1.14.13.67
   estradiol-17beta + H+ + NADPH + O2 -> 4-hydroxy-17beta-estradiol + H2O + NADP+  (cytosol)
   Genes: CYP3A4
   Evidence: PMID 1449532, 9380738, 9380738, 1449532, 1449532, 9380738, 9380738, 1449532

9. MAR02048, EC 2.1.1.6
   4-hydroxy-17beta-estradiol + SAM <-> 4-methoxy-17beta-estradiol + H+ + SAH  (cytosol)
   Genes: COMT or LRRC51 or TOMT
   Evidence: PMID 9380738, 11559542, 11559542, 11559542, 11559542, 9380738, 9380738, 9380738

10. MAR02088, EC 1.11.1.7, 1.11.1.8, 1.11.2.2
   17beta-estradiol-3,4-semiquinone + 2 H2O <-> 4-hydroxy-17beta-estradiol + H2O2  (cytosol)
   Genes: MPO or TPO or PRDX6 or EPX or LPO

11. MAR02032, EC 1.14.14.1
   4-androstene-3,17-dione + 2 H+ + O2 -> 19-hydroxyandrostenedione + H2O  (cytosol)
   Genes: CYP3A43 or CYP2D6 or CYP3A5 or CYP2C18 or CYP2E1 or CYP2J2 or CYP19A1 or CYP1B1 or CYP2C9 or CYP2C8 or CYP1A1 or CYP1A2 or CYP4B1 or CYP2U1 or CYP3A4 or CYP3A7 or CYP2C19 or CYP2S1 or CYP4F11 or CYP4Z1 or CYP4F12 or CYP4X1 or CYP4F8 or CYP2B6 or CYP2F1 or CYP2A13 or CYP2A7 or CYP2A6 or CYP3A7-CYP3A51P

12. MAR02033, EC 1.14.14.1
   19-hydroxyandrostenedione + 2 H+ + O2 -> 19-oxoandrostenedione + 2 H2O  (cytosol)
   Genes: CYP3A43 or CYP2D6 or CYP3A5 or CYP2C18 or CYP2E1 or CYP2J2 or CYP19A1 or CYP1B1 or CYP2C9 or CYP2C8 or CYP1A1 or CYP1A2 or CYP4B1 or CYP2U1 or CYP3A4 or CYP3A7 or CYP2C19 or CYP2S1 or CYP4F11 or CYP4Z1 or CYP4F12 or CYP4X1 or CYP4F8 or CYP2B6 or CYP2F1 or CYP2A13 or CYP2A7 or CYP2A6 or CYP3A7-CYP3A51P

13. MAR02034, EC 1.14.14.1
   19-oxoandrostenedione + NADPH + O2 -> estrone + formate + H2O + NADP+  (cytosol)
   Genes: CYP3A43 or CYP2D6 or CYP3A5 or CYP2C18 or CYP2E1 or CYP2J2 or CYP19A1 or CYP1B1 or CYP2C9 or CYP2C8 or CYP1A1 or CYP1A2 or CYP4B1 or CYP2U1 or CYP3A4 or CYP3A7 or CYP2C19 or CYP2S1 or CYP4F11 or CYP4Z1 or CYP4F12 or CYP4X1 or CYP4F8 or CYP2B6 or CYP2F1 or CYP2A13 or CYP2A7 or CYP2A6 or CYP3A7-CYP3A51P

14. MAR02036, EC 1.1.1.62
   estrone + H+ + NADPH -> estradiol-17beta + NADP+  (cytosol)
   Genes: HSD17B6 or HSD17B2 or HSD17B1 or HSD17B7 or HSD17B12 or HSD17B11 or HSD17B8
   Evidence: PMID 19027824 Closed in the default model.

15. MAR02037, EC 2.8.2.4
   estrone + PAPS -> estrone 3-sulfate + H+ + PAP  (cytosol)
   Genes: SULT1E1 or SULT1A1 or SULT1A3

16. MAR02038, EC 3.1.6.1, 3.1.6.2
   estrone 3-sulfate + H2O -> estrone + H+ + sulfate  (cytosol)
   Genes: ARSD or STS or ARSL Closed in the default model.

17. MAR02049, EC 1.14.13.67
   estrone + H+ + NADPH + O2 -> 4-hydroxyestrone + H2O + NADP+  (cytosol)
   Genes: CYP3A4
   Evidence: PMID 9380738, 1449532, 9380738, 9380738, 9380738, 1449532, 1449532, 1449532

18. MAR02052, EC 2.1.1.6
   4-hydroxyestrone + SAM <-> 4-methoxyestrone + H+ + SAH  (cytosol)
   Genes: COMT or LRRC51 or TOMT
   Evidence: PMID 9380738, 11559542, 11559542, 11559542, 9380738, 11559542, 9380738, 9380738

19. MAR02076, EC 1.11.1.7, 1.11.1.8, 1.11.2.2
   4-hydroxyestrone + H+ + H2O2 <-> estrone-3,4-semiquinone + 2 H2O  (cytosol)
   Genes: MPO or TPO or PRDX6 or EPX or LPO

20. MAR02079
   estrone-3,4-semiquinone + O2 -> estrone-3,4-quinone + H+ + O2-  (cytosol)
   Evidence: PMID 9380738, 9380738, 9380738

21. MAR02083, EC 2.5.1.18
   4-hydroxyestrone-2-S-glutathione <-> estrone-3,4-quinone + GSH  (cytosol)
   Genes: MGST1 or GSTO2 or GSTP1 or MGST2 or GSTT2 or GSTZ1 or GSTT2B or GSTM1 or GSTM5 or GSTM3 or MGST3 or GSTO1 or HPGDS or GSTM4 or GSTA4 or GSTA3 or GSTA5 or GSTK1 or GSTM2 or GSTA1 or GSTA2
   Evidence: PMID 9380738, 12119004, 12119004, 12119004, 9380738, 12119004, 9380738, 9380738

22. MAR02068, EC 2.5.1.18
   2-hydroxyestrone-1-S-glutathione <-> estrone-2,3-quinone + GSH  (cytosol)
   Genes: MGST1 or GSTO2 or GSTP1 or MGST2 or GSTT2 or GSTZ1 or GSTT2B or GSTM1 or GSTM5 or GSTM3 or MGST3 or GSTO1 or HPGDS or GSTM4 or GSTA4 or GSTA3 or GSTA5 or GSTK1 or GSTM2 or GSTA1 or GSTA2
   Evidence: PMID 9380738, 12119004, 12119004, 12119004, 12119004, 9380738, 9380738, 9380738

23. MAR02072, EC 2.5.1.18
   2-hydroxyestrone-4-S-glutathione <-> estrone-2,3-quinone + GSH  (cytosol)
   Genes: MGST1 or GSTO2 or GSTP1 or MGST2 or GSTT2 or GSTZ1 or GSTT2B or GSTM1 or GSTM5 or GSTM3 or MGST3 or GSTO1 or HPGDS or GSTM4 or GSTA4 or GSTA3 or GSTA5 or GSTK1 or GSTM2 or GSTA1 or GSTA2
   Evidence: PMID 9380738

24. MAR02095, EC 2.5.1.18
   17beta-estradiol-3,4-quinone + GSH <-> 4-hydroxy-17beta-estradiol-2-S-glutathione  (cytosol)
   Genes: MGST1 or GSTO2 or GSTP1 or MGST2 or GSTT2 or GSTZ1 or GSTT2B or GSTM1 or GSTM5 or GSTM3 or MGST3 or GSTO1 or HPGDS or GSTM4 or GSTA4 or GSTA3 or GSTA5 or GSTK1 or GSTM2 or GSTA1 or GSTA2
   Evidence: PMID 12119004, 9380738, 9380738, 12119004, 9380738, 12119004, 9380738, 12119004

25. MAR02106, EC 2.5.1.18
   17beta-estradiol-2,3-quinone + GSH <-> 2-hydroxy-17beta-estradiol-4-S-glutathione  (cytosol)
   Genes: MGST1 or GSTO2 or GSTP1 or MGST2 or GSTT2 or GSTZ1 or GSTT2B or GSTM1 or GSTM5 or GSTM3 or MGST3 or GSTO1 or HPGDS or GSTM4 or GSTA4 or GSTA3 or GSTA5 or GSTK1 or GSTM2 or GSTA1 or GSTA2
   Evidence: PMID 9705753

26. MAR02110, EC 2.5.1.18
   17beta-estradiol-2,3-quinone + GSH <-> 2-hydroxy-17beta-estradiol-1-S-glutathione  (cytosol)
   Genes: MGST1 or GSTO2 or GSTP1 or MGST2 or GSTT2 or GSTZ1 or GSTT2B or GSTM1 or GSTM5 or GSTM3 or MGST3 or GSTO1 or HPGDS or GSTM4 or GSTA4 or GSTA3 or GSTA5 or GSTK1 or GSTM2 or GSTA1 or GSTA2
   Evidence: PMID 9380738

27. MAR02053, EC 1.14.14.1
   estrone + H+ + NADPH + O2 -> 16alpha-hydroxyestrone + H2O + NADP+  (cytosol)
   Genes: CYP3A43 or CYP2D6 or CYP3A5 or CYP2C18 or CYP2E1 or CYP2J2 or CYP19A1 or CYP1B1 or CYP2C9 or CYP2C8 or CYP1A1 or CYP1A2 or CYP4B1 or CYP2U1 or CYP3A4 or CYP3A7 or CYP2C19 or CYP2S1 or CYP4F11 or CYP4Z1 or CYP4F12 or CYP4X1 or CYP4F8 or CYP2B6 or CYP2F1 or CYP2A13 or CYP2A7 or CYP2A6
   Evidence: PMID 12038704, 10337002

28. MAR02055, EC 1.14.13.67
   estrone + H+ + NADPH + O2 -> 2-hydroxyestrone + H2O + NADP+  (cytosol)
   Genes: CYP3A4
   Evidence: PMID 9380738, 1449532, 9380738, 1449532, 9380738, 1449532, 9380738, 1449532

29. MAR02058, EC 2.1.1.6
   2-hydroxyestrone + SAM <-> 2-methoxyestrone + H+ + SAH  (cytosol)
   Genes: COMT or LRRC51 or TOMT
   Evidence: PMID 11559542, 9380738, 11559542, 9380738, 9380738, 11559542, 11559542, 9380738

30. MAR02060, EC 2.1.1.6
   2-hydroxy-3-methoxyestrone + H+ + SAH <-> 2-hydroxyestrone + SAM  (cytosol)
   Genes: COMT or LRRC51 or TOMT
   Evidence: PMID 9380738, 9380738, 11559542, 11559542, 9380738, 9380738, 11559542, 11559542

31. MAR02061, EC 1.11.1.7, 1.11.1.8, 1.11.2.2
   2-hydroxyestrone + H+ + H2O2 <-> estrone-2,3-semiquinone + 2 H2O  (cytosol)
   Genes: MPO or TPO or PRDX6 or EPX or LPO

32. MAR02064
   estrone-2,3-semiquinone + O2 -> estrone-2,3-quinone + H+ + O2-  (cytosol)
   Evidence: PMID 9380738, 9380738, 9380738

33. MAR02043, EC 1.14.14.1
   estradiol-17beta + H+ + NADPH + O2 -> 2-hydroxyestradiol-17beta + H2O + NADP+  (endoplasmic reticulum)
   Genes: CYP3A43 or CYP2D6 or CYP3A5 or CYP2C18 or CYP2E1 or CYP2J2 or CYP19A1 or CYP1B1 or CYP2C9 or CYP2C8 or CYP1A1 or CYP1A2 or CYP4B1 or CYP2U1 or CYP3A4 or CYP3A7 or CYP2C19 or CYP2S1 or CYP4F11 or CYP4Z1 or CYP4F12 or CYP4X1 or CYP4F8 or CYP2B6 or CYP2F1 or CYP2A13 or CYP2A7 or CYP2A6
   Evidence: PMID 9380738

34. MAR02047, EC 1.14.13.67
   estradiol-17beta + H+ + NADPH + O2 -> 4-hydroxy-17beta-estradiol + H2O + NADP+  (endoplasmic reticulum)
   Genes: CYP3A4
   Evidence: PMID 1449532, 9380738, 9380738, 1449532, 1449532, 9380738, 9380738, 1449532 Closed in the default model.

35. MAR02051, EC 1.14.13.67
   estrone + H+ + NADPH + O2 -> 4-hydroxyestrone + H2O + NADP+  (endoplasmic reticulum)
   Genes: CYP3A4
   Evidence: PMID 9380738, 1449532, 9380738, 9380738, 9380738, 1449532, 1449532, 1449532

36. MAR02078, EC 1.11.1.7, 1.11.1.8, 1.11.2.2
   4-hydroxyestrone + H+ + H2O2 <-> estrone-3,4-semiquinone + 2 H2O  (endoplasmic reticulum)
   Genes: MPO or TPO or PRDX6 or EPX or LPO

37. MAR02054, EC 1.14.14.1
   estrone + H+ + NADPH + O2 -> 16alpha-hydroxyestrone + H2O + NADP+  (endoplasmic reticulum)
   Genes: CYP3A43 or CYP2D6 or CYP3A5 or CYP2C18 or CYP2E1 or CYP2J2 or CYP19A1 or CYP1B1 or CYP2C9 or CYP2C8 or CYP1A1 or CYP1A2 or CYP4B1 or CYP2U1 or CYP3A4 or CYP3A7 or CYP2C19 or CYP2S1 or CYP4F11 or CYP4Z1 or CYP4F12 or CYP4X1 or CYP4F8 or CYP2B6 or CYP2F1 or CYP2A13 or CYP2A7 or CYP2A6
   Evidence: PMID 12038704, 10337002

38. MAR02057, EC 1.14.13.67
   estrone + H+ + NADPH + O2 -> 2-hydroxyestrone + H2O + NADP+  (endoplasmic reticulum)
   Genes: CYP3A4
   Evidence: PMID 9380738, 1449532, 9380738, 1449532, 9380738, 1449532, 9380738, 1449532

39. MAR02059, EC 2.1.1.6
   2-hydroxyestrone + SAM <-> 2-methoxyestrone + H+ + SAH  (endoplasmic reticulum)
   Genes: COMT or LRRC51 or TOMT
   Evidence: PMID 11559542, 9380738, 11559542, 9380738, 9380738, 11559542, 11559542, 9380738

40. MAR02063, EC 1.11.1.7, 1.11.1.8, 1.11.2.2
   2-hydroxyestrone + H+ + H2O2 <-> estrone-2,3-semiquinone + 2 H2O  (endoplasmic reticulum)
   Genes: MPO or TPO or PRDX6 or EPX or LPO

41. MAR02069, EC 2.5.1.18
   2-hydroxyestrone-1-S-glutathione <-> estrone-2,3-quinone + GSH  (mitochondria)
   Genes: MGST1 or GSTO2 or GSTP1 or MGST2 or GSTT2 or GSTZ1 or GSTT2B or GSTM1 or GSTM5 or GSTM3 or MGST3 or GSTO1 or HPGDS or GSTM4 or GSTA4 or GSTA3 or GSTA5 or GSTK1 or GSTM2 or GSTA1 or GSTA2
   Evidence: PMID 9380738, 12119004, 12119004, 12119004, 12119004, 9380738, 9380738, 9380738

42. MAR02073, EC 2.5.1.18
   2-hydroxyestrone-4-S-glutathione <-> estrone-2,3-quinone + GSH  (mitochondria)
   Genes: MGST1 or GSTO2 or GSTP1 or MGST2 or GSTT2 or GSTZ1 or GSTT2B or GSTM1 or GSTM5 or GSTM3 or MGST3 or GSTO1 or HPGDS or GSTM4 or GSTA4 or GSTA3 or GSTA5 or GSTK1 or GSTM2 or GSTA1 or GSTA2
   Evidence: PMID 9380738

43. MAR02084, EC 2.5.1.18
   4-hydroxyestrone-2-S-glutathione <-> estrone-3,4-quinone + GSH  (mitochondria)
   Genes: MGST1 or GSTO2 or GSTP1 or MGST2 or GSTT2 or GSTZ1 or GSTT2B or GSTM1 or GSTM5 or GSTM3 or MGST3 or GSTO1 or HPGDS or GSTM4 or GSTA4 or GSTA3 or GSTA5 or GSTK1 or GSTM2 or GSTA1 or GSTA2
   Evidence: PMID 9380738, 12119004, 12119004, 12119004, 9380738, 12119004, 9380738, 9380738

44. MAR02096, EC 2.5.1.18
   17beta-estradiol-3,4-quinone + GSH <-> 4-hydroxy-17beta-estradiol-2-S-glutathione  (mitochondria)
   Genes: MGST1 or GSTO2 or GSTP1 or MGST2 or GSTT2 or GSTZ1 or GSTT2B or GSTM1 or GSTM5 or GSTM3 or MGST3 or GSTO1 or HPGDS or GSTM4 or GSTA4 or GSTA3 or GSTA5 or GSTK1 or GSTM2 or GSTA1 or GSTA2
   Evidence: PMID 12119004, 9380738, 9380738, 12119004, 9380738, 12119004, 9380738, 12119004

45. MAR02107, EC 2.5.1.18
   17beta-estradiol-2,3-quinone + GSH <-> 2-hydroxy-17beta-estradiol-4-S-glutathione  (mitochondria)
   Genes: MGST1 or GSTO2 or GSTP1 or MGST2 or GSTT2 or GSTZ1 or GSTT2B or GSTM1 or GSTM5 or GSTM3 or MGST3 or GSTO1 or HPGDS or GSTM4 or GSTA4 or GSTA3 or GSTA5 or GSTK1 or GSTM2 or GSTA1 or GSTA2
   Evidence: PMID 9705753

46. MAR02111, EC 2.5.1.18
   17beta-estradiol-2,3-quinone + GSH <-> 2-hydroxy-17beta-estradiol-1-S-glutathione  (mitochondria)
   Genes: MGST1 or GSTO2 or GSTP1 or MGST2 or GSTT2 or GSTZ1 or GSTT2B or GSTM1 or GSTM5 or GSTM3 or MGST3 or GSTO1 or HPGDS or GSTM4 or GSTA4 or GSTA3 or GSTA5 or GSTK1 or GSTM2 or GSTA1 or GSTA2
   Evidence: PMID 9380738

47. MAR02070, EC 2.5.1.18
   2-hydroxyestrone-1-S-glutathione <-> estrone-2,3-quinone + GSH  (endoplasmic reticulum)
   Genes: MGST1 or GSTO2 or GSTP1 or MGST2 or GSTT2 or GSTZ1 or GSTT2B or GSTM1 or GSTM5 or GSTM3 or MGST3 or GSTO1 or HPGDS or GSTM4 or GSTA4 or GSTA3 or GSTA5 or GSTK1 or GSTM2 or GSTA1 or GSTA2
   Evidence: PMID 9380738, 12119004, 12119004, 12119004, 12119004, 9380738, 9380738, 9380738

48. MAR02074, EC 2.5.1.18
   2-hydroxyestrone-4-S-glutathione <-> estrone-2,3-quinone + GSH  (endoplasmic reticulum)
   Genes: MGST1 or GSTO2 or GSTP1 or MGST2 or GSTT2 or GSTZ1 or GSTT2B or GSTM1 or GSTM5 or GSTM3 or MGST3 or GSTO1 or HPGDS or GSTM4 or GSTA4 or GSTA3 or GSTA5 or GSTK1 or GSTM2 or GSTA1 or GSTA2
   Evidence: PMID 9380738

49. MAR02085, EC 2.5.1.18
   4-hydroxyestrone-2-S-glutathione <-> estrone-3,4-quinone + GSH  (endoplasmic reticulum)
   Genes: MGST1 or GSTO2 or GSTP1 or MGST2 or GSTT2 or GSTZ1 or GSTT2B or GSTM1 or GSTM5 or GSTM3 or MGST3 or GSTO1 or HPGDS or GSTM4 or GSTA4 or GSTA3 or GSTA5 or GSTK1 or GSTM2 or GSTA1 or GSTA2
   Evidence: PMID 9380738, 12119004, 12119004, 12119004, 9380738, 12119004, 9380738, 9380738

50. MAR02097, EC 2.5.1.18
   17beta-estradiol-3,4-quinone + GSH <-> 4-hydroxy-17beta-estradiol-2-S-glutathione  (endoplasmic reticulum)
   Genes: MGST1 or GSTO2 or GSTP1 or MGST2 or GSTT2 or GSTZ1 or GSTT2B or GSTM1 or GSTM5 or GSTM3 or MGST3 or GSTO1 or HPGDS or GSTM4 or GSTA4 or GSTA3 or GSTA5 or GSTK1 or GSTM2 or GSTA1 or GSTA2
   Evidence: PMID 12119004, 9380738, 9380738, 12119004, 9380738, 12119004, 9380738, 12119004

51. MAR02108, EC 2.5.1.18
   17beta-estradiol-2,3-quinone + GSH <-> 2-hydroxy-17beta-estradiol-4-S-glutathione  (endoplasmic reticulum)
   Genes: MGST1 or GSTO2 or GSTP1 or MGST2 or GSTT2 or GSTZ1 or GSTT2B or GSTM1 or GSTM5 or GSTM3 or MGST3 or GSTO1 or HPGDS or GSTM4 or GSTA4 or GSTA3 or GSTA5 or GSTK1 or GSTM2 or GSTA1 or GSTA2
   Evidence: PMID 9705753

52. MAR02112, EC 2.5.1.18
   17beta-estradiol-2,3-quinone + GSH <-> 2-hydroxy-17beta-estradiol-1-S-glutathione  (endoplasmic reticulum)
   Genes: MGST1 or GSTO2 or GSTP1 or MGST2 or GSTT2 or GSTZ1 or GSTT2B or GSTM1 or GSTM5 or GSTM3 or MGST3 or GSTO1 or HPGDS or GSTM4 or GSTA4 or GSTA3 or GSTA5 or GSTK1 or GSTM2 or GSTA1 or GSTA2
   Evidence: PMID 9380738

53. MAR02071, EC 2.5.1.18
   2-hydroxyestrone-1-S-glutathione <-> estrone-2,3-quinone + GSH  (peroxisome)
   Genes: MGST1 or GSTO2 or GSTP1 or MGST2 or GSTT2 or GSTZ1 or GSTT2B or GSTM1 or GSTM5 or GSTM3 or MGST3 or GSTO1 or HPGDS or GSTM4 or GSTA4 or GSTA3 or GSTA5 or GSTK1 or GSTM2 or GSTA1 or GSTA2
   Evidence: PMID 9380738, 12119004, 12119004, 12119004, 12119004, 9380738, 9380738, 9380738

54. MAR02075, EC 2.5.1.18
   2-hydroxyestrone-4-S-glutathione <-> estrone-2,3-quinone + GSH  (peroxisome)
   Genes: MGST1 or GSTO2 or GSTP1 or MGST2 or GSTT2 or GSTZ1 or GSTT2B or GSTM1 or GSTM5 or GSTM3 or MGST3 or GSTO1 or HPGDS or GSTM4 or GSTA4 or GSTA3 or GSTA5 or GSTK1 or GSTM2 or GSTA1 or GSTA2
   Evidence: PMID 9380738

55. MAR02086, EC 2.5.1.18
   4-hydroxyestrone-2-S-glutathione <-> estrone-3,4-quinone + GSH  (peroxisome)
   Genes: MGST1 or GSTO2 or GSTP1 or MGST2 or GSTT2 or GSTZ1 or GSTT2B or GSTM1 or GSTM5 or GSTM3 or MGST3 or GSTO1 or HPGDS or GSTM4 or GSTA4 or GSTA3 or GSTA5 or GSTK1 or GSTM2 or GSTA1 or GSTA2
   Evidence: PMID 9380738, 12119004, 12119004, 12119004, 9380738, 12119004, 9380738, 9380738

56. MAR02098, EC 2.5.1.18
   17beta-estradiol-3,4-quinone + GSH <-> 4-hydroxy-17beta-estradiol-2-S-glutathione  (peroxisome)
   Genes: MGST1 or GSTO2 or GSTP1 or MGST2 or GSTT2 or GSTZ1 or GSTT2B or GSTM1 or GSTM5 or GSTM3 or MGST3 or GSTO1 or HPGDS or GSTM4 or GSTA4 or GSTA3 or GSTA5 or GSTK1 or GSTM2 or GSTA1 or GSTA2
   Evidence: PMID 12119004, 9380738, 9380738, 12119004, 9380738, 12119004, 9380738, 12119004

57. MAR02109, EC 2.5.1.18
   17beta-estradiol-2,3-quinone + GSH <-> 2-hydroxy-17beta-estradiol-4-S-glutathione  (peroxisome)
   Genes: MGST1 or GSTO2 or GSTP1 or MGST2 or GSTT2 or GSTZ1 or GSTT2B or GSTM1 or GSTM5 or GSTM3 or MGST3 or GSTO1 or HPGDS or GSTM4 or GSTA4 or GSTA3 or GSTA5 or GSTK1 or GSTM2 or GSTA1 or GSTA2
   Evidence: PMID 9705753

58. MAR02113, EC 2.5.1.18
   17beta-estradiol-2,3-quinone + GSH <-> 2-hydroxy-17beta-estradiol-1-S-glutathione  (peroxisome)
   Genes: MGST1 or GSTO2 or GSTP1 or MGST2 or GSTT2 or GSTZ1 or GSTT2B or GSTM1 or GSTM5 or GSTM3 or MGST3 or GSTO1 or HPGDS or GSTM4 or GSTA4 or GSTA3 or GSTA5 or GSTK1 or GSTM2 or GSTA1 or GSTA2
   Evidence: PMID 9380738

59. MAR02089, EC 1.11.1.7, 1.11.1.8, 1.11.2.2
   17beta-estradiol-3,4-semiquinone + 2 H2O -> 4-hydroxy-17beta-estradiol + H2O2  (lysosome)
   Genes: MPO or TPO or PRDX6 or EPX or LPO Closed in the default model.

60. MAR02091
   17beta-estradiol-3,4-semiquinone + O2 -> 17beta-estradiol-3,4-quinone + O2-  (cytosol)
   Evidence: PMID 9380738, 9380738, 9380738

61. MAR02100, EC 1.11.1.7, 1.11.1.8, 1.11.2.2
   17beta-estradiol-2,3-semiquinone + 2 H2O <-> 2-hydroxyestradiol-17beta + H+ + H2O2  (lysosome)
   Genes: MPO or TPO or PRDX6 or EPX or LPO

62. MAR02102
   17beta-estradiol-2,3-semiquinone + O2 -> 17beta-estradiol-2,3-quinone + H+ + O2-  (cytosol)
   Evidence: PMID 9380738, 9380738, 9380738